One subsystem of output_orthofinder_from_IAI1 (PaulineGHG/aucomana), a genome-scale metabolic model of an organism or community that the file does not name: 3 reactions and 3 genes.

1. adenylate kinase
   ATP + AMP <=> 2 ADP  (cytosol)
   Genes: UTI89_C0502

2. adenylosuccinate synthetase
   GTP + L-aspartate + IMP => 2 H+ + adenylo-succinate + phosphate + GDP  (cytosol)
   Genes: UTI89_C4777

3. adenylosuccinate lyase
   adenylo-succinate <=> AMP + fumarate  (cytosol)
   Genes: UTI89_C1260

Subsystem: adenosine ribonucleotides de novo biosynthesis